iJL197 (jclachance/iJL208): Glycolysis/Gluconeogenesis
Organism: an organism or community that the file does not name
12 reactions and 15 genes.

- ATP + Dihydroxyacetone → ADP + Dihydroxyacetone phosphate + H+ in the cytosol. dihydroxyacetone kinase (EC 2.7.1.29), encoded by Mfl229. Closed in the default model.
- D-Fructose 1,6-bisphosphate ⇌ Dihydroxyacetone phosphate + Glyceraldehyde 3-phosphate in the cytosol. fructose-bisphosphate aldolase (EC 4.1.2.13), encoded by Mfl644.
- Dihydroxyacetone phosphate ⇌ Glyceraldehyde 3-phosphate in the cytosol. triose-phosphate isomerase (EC 5.3.1.1), encoded by tpiA.
- Glyceraldehyde 3-phosphate + NAD+ + Phosphate ⇌ 3-Phospho-D-glyceroyl phosphate + H+ + NADH in the cytosol. glyceraldehyde-3-phosphate dehydrogenase (EC 1.2.1.12, 1.2.1.59), encoded by Mfl578.
- 3-Phospho-D-glycerate + ATP ⇌ 3-Phospho-D-glyceroyl phosphate + ADP in the cytosol. phosphoglycerate kinase (EC 2.7.2.3), encoded by pgk.
- Glyceraldehyde 3-phosphate + H2O + NADP+ ⇌ 3-Phospho-D-glycerate + 2 H+ + NADPH in the cytosol. glyceraldehyde-3-phosphate dehydrogenase (NADP), encoded by putA.
- D-Glycerate 2-phosphate ⇌ 3-Phospho-D-glycerate in the cytosol. phosphoglycerate mutase (EC 5.4.2.1, 5.4.2.11, 5.4.2.12), encoded by Mfl502.
- D-Glycerate 2-phosphate ⇌ H2O + Phosphoenolpyruvate in the cytosol. enolase (EC 4.2.1.11), encoded by eno.
- ATP + D-Glucose → ADP + D-Glucose 6-phosphate + H+ in the cytosol. hexokinase (D-glucose:ATP) (EC 2.7.1.1, 2.7.1.2), encoded by Mfl497.
- D-Glucose 6-phosphate ⇌ D-Fructose 6-phosphate in the cytosol. glucose-6-phosphate isomerase (EC 5.3.1.9), encoded by pgi.
- ATP + D-Fructose 6-phosphate → ADP + D-Fructose 1,6-bisphosphate + H+ in the cytosol. phosphofructokinase (EC 2.7.1.11), encoded by pfkA.
- CoA + NAD+ + Pyruvate → Acetyl-CoA + CO2 + NADH in the cytosol. pyruvate dehydrogenase (EC 1.2.1, 1.2.1.51, 1.2.4.1), encoded by Mfl041 and Mfl042 and (Mfl039 and Mfl040).